Path2Models BMID000000142816: Isoquinoline alkaloid biosynthesis
Organism: Staphylococcus aureus (strain TCH60)
2 reactions and 2 genes.
The model assigns no subsystems; reactions are grouped by the KEGG pathway of their KEGG reaction, so a group may be only a fragment of its pathway. Arrows are two-way because the pipeline did not curate directions.

1. L-tyrosine:2-oxoglutarate aminotransferase (MNXR32524_i), EC 2.6.1.1, 2.6.1.5, 2.6.1.57, 2.6.1.9
   2-oxoglutarate + L-tyrosine zwitterion ⇌ 3-(4-hydroxyphenyl)pyruvate + L-glutamate  (intracellular)
   Genes: HMPREF0772_10509 or HMPREF0772_12463

2. L-Tyrosine:oxygen oxidoreductase (deaminating) (MNXR14134_i), EC 1.4.3.2
   H(+) + H2O + dioxygen + L-tyrosine zwitterion ⇌ H(+) + NH4(+) + 3-(4-hydroxyphenyl)pyruvate + hydrogen peroxide  (intracellular)
   Genes: HMPREF0772_10509 or HMPREF0772_12463

Genes: HMPREF0772_10509, HMPREF0772_12463